L-tyrosine degradation IV (to 4-methylphenol) in [Clostridium] innocuum
Subsystem of Clostridium_innocuum_HFG2 (aitorres2/Analysis-of-Metabolic-Interactions-in-a-Synthetic-Consortium-Including-Butyrogenic-Gut-Microbes), a genome-scale metabolic model of [Clostridium] innocuum. It holds 3 reactions and 4 genes.

1. L-Tryptophan:2-oxoglutarate aminotransferase, EC 2.6.1.1, 2.6.1.57, 2.6.1.27
   2-Oxoglutarate + L-Tryptophan ⇌ L-Glutamate + Indolepyruvate  (cytosol)
   Genes: contig_19_103445_104590

2. 5-Hydroxy-L-tryptophan:2-oxoglutarate aminotransferase, EC 2.6.1.1, 2.6.1.57, 2.6.1.27
   2-Oxoglutarate + 5-Hydroxy-L-tryptophan ⇌ L-Glutamate + 5-Hydroxyindolepyruvate  (cytosol)
   Genes: contig_19_103445_104590

3. 4-hydroxyphenylacetate carboxy-lyase, EC 4.1.1.83
   H+ + 4-Hydroxyphenylacetate → CO2 + p-Cresol  (cytosol)
   Genes: contig_12_70397_68034 or contig_37_56877_59216 or contig_56_161108_163480